NT5025 (franciscozorrilla/melanie_screen_GEMs): Central Metabolism
Organism: an organism or community that the file does not name
5 reactions and 4 genes.
The model file names no subsystems; reactions are grouped by the subsystem or pathway that their identifiers have in BiGG, VMH, KEGG or MetaCyc, so a group may be only a fragment of its pathway.

reaction | equation | compartment | EC | gene rule | PMID
GHBDHy: Gamma-hydroxybutyrate dehydrogenase (NADPH) | H+ + NADPH + Succinic semialdehyde ⇌ Gamma-hydroxybutyrate + NADP+ | cytosol | 1.1.1.-, 1.1.1. | - | -
OCOAT3r: 3-oxoacid CoA-transferase (Succinyl-CoA: 4-hydroxybutanoate) | Gamma-hydroxybutyrate + Succinyl-CoA ⇌ Succinate + 4-Hydroxybutanoyl-CoA | cytosol | - | NZ_CP022122_1_1446 | -
OCOAT1: 3-oxoacid CoA-transferase (Succinyl-CoA: acetoacetate) | Acetoacetate + Succinyl-CoA → Acetoacetyl-CoA + Succinate | cytosol | 2.8.3.5 | NZ_CP022122_1_1446 or NZ_CP022122_1_1945 or (NZ_CP022122_1_1244 and NZ_CP022122_1_1945) | -
PPDK: Pyruvate,phosphate dikinase. | ATP + Phosphate + Pyruvate → AMP + H+ + Phosphoenolpyruvate + Diphosphate | cytosol | 2.7.9.1 | NZ_CP022122_1_1271 | -
VACOAI: Vinylacetyl-CoA Delta-isomerase | Vinylacetyl-CoA ⇌ Crotonoyl-CoA | cytosol | 5.3.3.3 | - | -